Cardiolipin Biosynthesis CL(i-13:0/22:0/a-25:0/a-25:0) (SMP0339787)

Organism: Mus musculus
Category: Metabolite Pathway / Metabolic

Summary
Cardiolipin (CL) is an important component of the inner mitochondrial membrane where it constitutes about 20% of the total lipid composition. It is essential for the optimal function of numerous enzymes that are involved in mitochondrial energy metabolism (Wikipedia). Cardiolipin biosynthesis occurs mainly in the mitochondria, but there also exists an alternative synthesis route for CDP-diacylglycerol that takes place in the endoplasmic reticulum. This second route may supplement this pathway. All membrane-localized enzymes are coloured dark green in the image. First, dihydroxyacetone phosphate (or glycerone phosphate) from glycolysis is used by the cytosolic enzyme glycerol-3-phosphate dehydrogenase [NAD(+)] to synthesize sn-glycerol 3-phosphate. Second, the mitochondrial outer membrane enzyme glycerol-3-phosphate acyltransferase esterifies an acyl-group to the sn-1 position of sn-glycerol 3-phosphate to form 1-acyl-sn-glycerol 3-phosphate (lysophosphatidic acid or LPA). Third, the enzyme 1-acyl-sn-glycerol-3-phosphate acyltransferase converts LPA into phosphatidic acid (PA or 1,2-diacyl-sn-glycerol 3-phosphate) by esterifying an acyl-group to the sn-2 position of the glycerol backbone. PA is then transferred to the inner mitochondrial membrane to continue cardiolipin synthesis. Fourth, magnesium-dependent phosphatidate cytidylyltransferase catalyzes the conversion of PA into CDP-diacylglycerol. Fifth, CDP-diacylglycerol--glycerol-3-phosphate 3-phosphatidyltransferase synthesizes phosphatidylglycerophosphate (PGP). Sixth, phosphatidylglycerophosphatase and protein-tyrosine phosphatase dephosphorylates PGP to form phosphatidylglycerol (PG). Last, cardiolipin synthase catalyzes the synthesis of cardiolipin by transferring a phosphatidyl group from a second CDP-diacylglycerol to PG. It requires a divalent metal cation cofactor.

Reactions among these elements
1. Dihydroxyacetone phosphate + NADH => Glycerol 3-phosphate + NAD; catalysed by Glycerol-3-phosphate dehydrogenase [NAD(+)], cytoplasmic (Gpd1)
2. Isotridecanoyl-CoA + Glycerol 3-phosphate => Coenzyme A + LysoPA(i-13:0/0:0); catalysed by Glycerol-3-phosphate acyltransferase

Proteins
Glycerol-3-phosphate dehydrogenase [NAD(+)], cytoplasmic (Gpd1, P13707); Glycerol-3-phosphate dehydrogenase [NAD(+)], cytoplasmic (Gpd1, Q5DTS5); 1-Acyl-sn-glycerol-3-phosphate acyltransferase epsilon (Agpat5, Q9D1E8); 1-acyl-sn-glycerol-3-phosphate acyltransferase epsilon (Agpat5, Q8CGN6); Phosphatidate cytidylyltransferase 2 (Cds2, Q99L43); Phosphatidate cytidylyltransferase 2 (Cds2, Q6NSU1); CDP-diacylglycerol--glycerol-3-phosphate 3-phosphatidyltransferase, mitochondrial (Pgs1, Q8BHF7); CDP-diacylglycerol--glycerol-3-phosphate 3-phosphatidyltransferase, mitochondrial (Pgs1, Q8R4R7); Phosphatidylglycerophosphatase and protein-tyrosine phosphatase 1 (Ptpmt1, Q66GT5); Phosphatidylglycerophosphatase and protein-tyrosine phosphatase 1 (Ptpmt1, Q9D622); Glycerol-3-phosphate acyltransferase; Cardiolipin synthase

Genes in the diagram
Gpam, Crls1

Metabolites
CDP-DG(a-25:0/a-25:0); Coenzyme A; Cytidine monophosphate; Cytidine triphosphate; Dihydroxyacetone phosphate; Docosanoyl-CoA; Glycerol 3-phosphate; Hydrogen Ion; Isotridecanoyl-CoA; LysoPA(i-13:0/0:0); NAD; NADH; PG(16:0/16:0); Phosphate; Pyrophosphate; Water

References
PMID 3027100, PMID 3755721, PMID 3015943, PMID 1721057, PMID 16682971, PMID 16141072